De Novo Triacylglycerol Biosynthesis TG(20:0/24:1(15Z)/22:2(13Z,16Z)) (SMP0152822)

Organism: Bos taurus
Category: Metabolite Pathway / Metabolic
Propagated by homology from SMP0019194

Description
A triglyceride (TG, triacylglycerol, TAG, or triacylglyceride) is an ester derived from glycerol and three fatty acids. Triglycerides are the main constituents of body fat in humans and other animals, as well as vegetable fat. They are also present in the blood to enable the bidirectional transference of adipose fat and blood glucose from the liver, and are a major component of human skin oils. (Wikipedia) De novo biosynthesis of triglycerides is also known as the phosphatidic acid pathway, and it is mainly associated with the liver and adipose tissue. All membrane-localized enzymes are coloured dark green in the image. First, dihydroxyacetone phosphate (or glycerone phosphate) from glycolysis is used by the cytosolic enzyme glycerol-3-phosphate dehydrogenase [NAD(+)] to synthesize sn-glycerol 3-phosphate. Second, the mitochondrial outer membrane enzyme glycerol-3-phosphate acyltransferase esterifies an acyl-group to the sn-1 position of sn-glycerol 3-phosphate to form 1-acyl-sn-glycerol 3-phosphate (lysophosphatidic acid or LPA). The next three steps are localized to the endoplasmic reticulum membrane. The enzyme 1-acyl-sn-glycerol-3-phosphate acyltransferase converts LPA into phosphatidic acid (1,2-diacyl-sn-glycerol 3-phosphate) by esterifying an acyl-group to the sn-2 position of the glycerol backbone. Next, magnesium-dependent phosphatidate phosphatase catalyzes the conversion of phosphatidic acid into diacylglycerol. Last, the enzyme diacylglycerol O-acyltransferase synthesizes triacylglycerol from diacylglycerol and a fatty acyl-CoA.

Reactions among these elements
1. Dihydroxyacetone phosphate + NADH => Glycerol 3-phosphate + NAD; catalyst: Glycerol-3-phosphate dehydrogenase [NAD(+)], cytoplasmic (GPD1)
2. Eicosanoyl-CoA + Glycerol 3-phosphate => Coenzyme A + LysoPA(20:0/0:0); catalyst: Glycerol-3-phosphate acyltransferase (GNPAT)
3. LysoPA(20:0/0:0) + Nervonoyl-CoA => Coenzyme A + PA(20:0/24:1(15Z)); catalyst: 1-Acyl-sn-glycerol-3-phosphate acyltransferase (AGPAT1)
4. PA(20:0/24:1(15Z)) + Water => DG(20:0/24:1(15Z)/0:0) + Phosphate; catalyst: Phosphatidate phosphatase
5. DG(20:0/24:1(15Z)/0:0) + Docosadienoyl-CoA => TG(20:0/24:1(15Z)/22:2(13Z,16Z)) + Coenzyme A; catalyst: Diacylglycerol O-acyltransferase

Proteins
Glycerol-3-phosphate dehydrogenase [NAD(+)], cytoplasmic (GPD1, Q5EA88)

Metabolites
Coenzyme A; DG(20:0/24:1(15Z)/0:0); Dihydroxyacetone phosphate; Docosadienoyl-CoA; Eicosanoyl-CoA; Glycerol 3-phosphate; Hydrogen Ion; LysoPA(20:0/0:0); NAD; NADH; Nervonoyl-CoA; PA(20:0/24:1(15Z)); Phosphate; TG(20:0/24:1(15Z)/22:2(13Z,16Z)); Water

References
PMID 16305752, PMID 16276094, PMID 11860120, PMID 19393038, PMID 11827942, PMID 12077321